Alanine and Aspartate Metabolism in Bradyrhizobium elkanii WSM2783
Subsystem of EMBL GEMs Bradyrhizobium elkanii WSM2783, a genome-scale metabolic model of Bradyrhizobium elkanii WSM2783. It holds 8 reactions and 15 genes.
The model file names no subsystems; reactions are grouped by the subsystem or pathway that their identifiers have in BiGG, VMH, KEGG or MetaCyc, so a group may be only a fragment of its pathway.

1. Alanine racemase (ALAR), EC 5.1.1.1
   L-Alanine <-> D-Alanine  (cytosol)
   Genes: WP_028165049.1

2. D-Amino acid dehydrogenase (DAAD), EC 1.4.99.1
   D-Alanine + FAD + H2O -> FADH2 + Ammonium + Pyruvate  (cytosol)
   Genes: WP_028162133.1

3. L-alanine transaminase (ALATA_L), EC 2.6.1.2
   2-Oxoglutarate + L-Alanine <-> L-Glutamate + Pyruvate  (cytosol)
   Genes: WP_028167847.1 or WP_051396409.1

4. Aspartate transaminase (ASPTA), EC 2.6.1.1
   2-Oxoglutarate + L-Aspartate <-> L-Glutamate + Oxaloacetate  (cytosol)
   Genes: WP_028163865.1 or WP_028164180.1 or WP_028164857.1 or WP_028166499.1 or WP_028169263.1 or WP_051397150.1

5. E L-alanine-alpha-keto acid aminotransferase (ASPTA6), EC 2.6.1.12
   L-Alanine + Oxaloacetate <-> L-Aspartate + Pyruvate  (cytosol)
   Genes: WP_028162372.1

6. Asparagine synthetase (ASNS2), EC 6.3.1.1
   L-Aspartate + ATP + Ammonium -> AMP + L-Asparagine + H+ + Diphosphate  (cytosol)
   Genes: WP_028169170.1

7. L-asparaginase (ASNN), EC 3.5.1.38
   L-Asparagine + H2O -> L-Aspartate + Ammonium  (cytosol)
   Genes: WP_028163950.1 or WP_028169170.1

8. L-aspartate oxidase (ASPO1), EC 1.4.3.2
   L-Aspartate + H2O + O2 -> Hydrogen peroxide + Ammonium + Oxaloacetate  (cytosol)
   Genes: WP_028162216.1 or WP_028162844.1